One subsystem of Model Exported from COBRA Toolbox (felipeg210303/GEMcompare), a genome-scale metabolic model of an organism or community that the file does not name: 196 reactions and 1 gene (part 2 of 2).

reaction | equation | compartment | EC | gene rule | PMID
Malonyl CoA-acyl carrier protein transacylase (EC 2.3.1.39) | CoA + Octodecanoyl-ACP => Acyl carrier protein + Stearoyl-CoA (n-C18:0CoA) | cytoplasm | 2.3.1.3 | - | -
Phosphate:acyl-ACP acyltransferase PlsX;Acyl-phosphate:glycerol-3-phosphate O-acyltransferase PlsY(BSU18070) | Glycerol 3-phosphate + Stearoyl-CoA (n-C18:0CoA) => 1-octadecanoyl-sn-glycerol 3-phosphate + CoA | cytoplasm | 2.3.1.15 | - | -
1-acyl-sn-glycerol-3-phosphate acyltransferase (EC 2.3.1.51) | 1-octadecanoyl-sn-glycerol 3-phosphate + Stearoyl-CoA (n-C18:0CoA) => 1,2-dioctadecanoyl-sn-glycerol 3-phosphate + CoA | cytoplasm | 2.3.1.51 | - | -
(3R)-3-hydroxyacyl-[acyl-carrier-protein]:NADP+oxidoreductase | 3-Oxoacyl-[acyl-carrierprotein] + H+ + NADPH => (3R)-3-Hydroxyacyl-[acyl-carrier protein] + NADP+ | cytoplasm | - | - | -
3-oxoacyl-[acyl-carrier protein] reductase (EC 1.1.1.100);3-oxoacyl-[acyl-carrier protein] reductase(BSU16870);3-oxoacyl-[acyl-c... <Preview truncated at 128 characters> | 5-methyl-3-oxo-hexanoyl-ACP + H+ + NADPH => 5-methyl-3-oxo-hexanoyl-ACP + NADP+ | cytoplasm | 1.1.1.0 | - | -
beta-D-Galactosyl-1,4-beta-D-glucosylceramidegalactohydrolase | beta-D-Galactosyl-1,4-beta-D-glucosylceramide|Lactosylceramide|Gal-beta1->4Glc-beta1->1Cer|LacCer|Lactosyl-N-acylsphingosine|D-.... <Preview truncated at 128 characters> + H2O => D-Galactose + Glucosylceramide | cytoplasm | - | - | -
3-methyl-2-oxobutanoate:[dihydrolipoyllysine-residue(2-methylpropanoyl)transferase]lipoyllysine2-oxidoreductase(decarboxylating,... <Preview truncated at 128 characters> | 3-Methyl-2-oxobutanoate + Lipoamide => CO2 + S-(2-Methylpropanoyl)-dihydrolipoamide|S-(2-Methylpropionyl)-dihydrolipoamide|[Dihydrolipoyllysine-residue (2-methylpropanoyl)tr... <Preview truncated at 128 characters> | cytoplasm | - | - | -
Glycerophosphodiester phosphodiesterase (Glycerophosphocholine) | Sn-Glycero-3-phosphocholine + H2O => Choline + Glycerol 3-phosphate + H+ | cytoplasm | 3.1.4.2, 3.1.4.46 | - | -
CDP-diacylglycerol--glycerol-3-phosphate 3-phosphatidyltransferase (EC 2.7.8.5) | CDP-1,2-diisoheptadecanoylglycerol + Glycerol 3-phosphate <=> CMP + Diisoheptadecanoylphosphatidylglycerophosphate | cytoplasm | 2.7.8.5 | - | -
CDP-diacylglycerol--glycerol-3-phosphate 3-phosphatidyltransferase (EC 2.7.8.5) | CDP-1,2-dianteisoheptadecanoylglycerol + Glycerol 3-phosphate <=> CMP + Dianteisoheptadecanoylphosphatidylglycerophosphate | cytoplasm | 2.7.8.5 | - | -
CDP-diacylglycerol--glycerol-3-phosphate 3-phosphatidyltransferase (EC 2.7.8.5) | CDP-1,2-diisopentadecanoylglycerol + Glycerol 3-phosphate <=> CMP + Diisopentadecanoylphosphatidylglycerophosphate | cytoplasm | 2.7.8.5 | - | -
CDP-diacylglycerol--glycerol-3-phosphate 3-phosphatidyltransferase (EC 2.7.8.5) | CDP-1,2-dianteisopentadecanoylglycerol + Glycerol 3-phosphate <=> CMP + Dianteisopentadecanoylphosphatidylglycerophosphate | cytoplasm | 2.7.8.5 | - | -
CDP-diacylglycerol--glycerol-3-phosphate 3-phosphatidyltransferase (EC 2.7.8.5) | CDP-1,2-diisohexadecanoylglycerol + Glycerol 3-phosphate <=> CMP + Diisohexadecanoylphosphatidylglycerophosphate | cytoplasm | 2.7.8.5 | - | -
Glycerophosphodiester phosphodiesterase (Glycerophosphoethanolamine) | Sn-Glycero-3-phosphoethanolamine + H2O => Ethanolamine + Glycerol 3-phosphate + H+ | cytoplasm | 3.1.4.2, 3.1.4.46 | - | -
Glycerophosphodiester phosphodiesterase (Glycerophosphoglycerol) | Glycerophosphoglycerol + H2O => Glycerol 3-phosphate + Glycerol + H+ | cytoplasm | 3.1.4.46 | - | -
CDP-diacylglycerol--serine O-phosphatidyltransferase (EC 2.7.8.8) | CDP-1,2-ditetradecanoylglycerol + L-Serine => CMP + H+ + phosphatidylserine ditetradecanoyl | cytoplasm | 2.7.8.8 | - | -
Phosphatidylserine decarboxylase (EC 4.1.1.65) | 2 H+ + phosphatidylserine ditetradecanoyl <=> CO2 + Phosphatidylethanolamine (ditetradecanoyl, n-C14:0) | cytoplasm | 4.1.1.65 | - | -
CDP-diacylglycerol--serine O-phosphatidyltransferase (EC 2.7.8.8) | CDP-1,2-dihexadecanoylglycerol + L-Serine => CMP + H+ + phosphatidylserine dihexadecanoyl|phosphatidylserine (dihexadecanoyl, n-C16:0) | cytoplasm | 2.7.8.8 | - | -
Phosphatidylserine decarboxylase (EC 4.1.1.65) | 2 H+ + phosphatidylserine dihexadecanoyl|phosphatidylserine (dihexadecanoyl, n-C16:0) <=> CO2 + Phosphatidylethanolamine (dihexadecanoyl, n-C16:0) | cytoplasm | 4.1.1.65 | - | -
CDP-diacylglycerol--serine O-phosphatidyltransferase (EC 2.7.8.8) | CDP-1,2-dioctadecanoylglycerol + L-Serine => CMP + H+ + phosphatidylserine dioctadecanoyl|phosphatidylserine (dioctadecanoyl, n-C18:0) | cytoplasm | 2.7.8.8 | - | -
Phosphatidylserine decarboxylase (EC 4.1.1.65) | 2 H+ + phosphatidylserine dioctadecanoyl|phosphatidylserine (dioctadecanoyl, n-C18:0) <=> CO2 + Phosphatidylethanolamine (dioctadecanoyl, n-C18:0) | cytoplasm | 4.1.1.65 | - | -
CDP-diacylglycerol--serine O-phosphatidyltransferase (EC 2.7.8.8) | CDP-1,2-diisoheptadecanoylglycerol + L-Serine => CMP + Diisoheptadecanoylphosphatidylserine + H+ | cytoplasm | 2.7.8.8 | - | -
Phosphatidylserine decarboxylase (EC 4.1.1.65) | Diisoheptadecanoylphosphatidylserine + 2 H+ <=> CO2 + Diisoheptadecanoylphosphatidylethanolamine | cytoplasm | 4.1.1.65 | - | -
CDP-diacylglycerol--serine O-phosphatidyltransferase (EC 2.7.8.8) | CDP-1,2-dianteisoheptadecanoylglycerol + L-Serine => CMP + Dianteisoheptadecanoylphosphatidylserine + H+ | cytoplasm | 2.7.8.8 | - | -
Phosphatidylserine decarboxylase (EC 4.1.1.65) | Dianteisoheptadecanoylphosphatidylserine + 2 H+ <=> CO2 + Dianteisoheptadecanoylphosphatidylethanolamine | cytoplasm | 4.1.1.65 | - | -
CDP-diacylglycerol--serine O-phosphatidyltransferase (EC 2.7.8.8) | CDP-1,2-diisopentadecanoylglycerol + L-Serine => CMP + Diisopentadecanoylphosphatidylserine + H+ | cytoplasm | 2.7.8.8 | - | -
Phosphatidylserine decarboxylase (EC 4.1.1.65) | Diisopentadecanoylphosphatidylserine + 2 H+ <=> CO2 + Diisopentadecanoylphosphatidylethanolamine | cytoplasm | 4.1.1.65 | - | -
CDP-diacylglycerol--serine O-phosphatidyltransferase (EC 2.7.8.8) | CDP-1,2-dianteisopentadecanoylglycerol + L-Serine => CMP + Dianteisopentadecanoylphosphatidylserine + H+ | cytoplasm | 2.7.8.8 | - | -
Phosphatidylserine decarboxylase (EC 4.1.1.65) | Dianteisopentadecanoylphosphatidylserine + 2 H+ <=> CO2 + Dianteisopentadecanoylphosphatidylethanolamine | cytoplasm | 4.1.1.65 | - | -
CDP-diacylglycerol--serine O-phosphatidyltransferase (EC 2.7.8.8) | CDP-1,2-diisohexadecanoylglycerol + L-Serine => CMP + Diisohexadecanoylphosphatidylserine + H+ | cytoplasm | 2.7.8.8 | - | -
Phosphatidylserine decarboxylase (EC 4.1.1.65) | Diisohexadecanoylphosphatidylserine + 2 H+ <=> CO2 + Diisohexadecanoylphosphatidylethanolamine | cytoplasm | 4.1.1.65 | - | -
Glycine-cleavage complex | Glycine + H+ + Lipoylprotein => S Aminomethyldihydrolipoylprotein + CO2 | cytoplasm | 1.4.4.2 | - | -
Glycine Cleavage System | Glycine + NAD+ + 5,6,7,8-Tetrahydrofolate => CO2 + 5,10-Methylenetetrahydrofolate + NADH + Ammonium | cytoplasm | 1.4.4.2, 1.8.1.4, 2.1.2.10 | - | -
2-C-methyl-D-erythritol 2,4-cyclodiphosphate synthase | 2-phospho-4-(cytidine 5-diphospho)-2-C-methyl-D-erythritol => 2-C-methyl-D-erythritol 2,4-cyclodiphosphate + CMP | cytoplasm | 4.6.1.12 | - | -
2C-methyl-D-erythritol 2,4 cyclodiphosphate dehydratase | 2-C-methyl-D-erythritol 2,4-cyclodiphosphate + NADH => 1-hydroxy-2-methyl-2-(E)-butenyl 4-diphosphate + H2O + NAD+ | cytoplasm | - | - | -
1-hydroxy-2-methyl-2-(E)-butenyl 4-diphosphate reductase (dmpp) | 1-hydroxy-2-methyl-2-(E)-butenyl 4-diphosphate + H+ + NADH => Dimethylallyl diphosphate + H2O + NAD+ | cytoplasm | 1.17.1.2 | - | -
Dimethylallyltranstransferase | Dimethylallyl diphosphate + Isopentenyl diphosphate => Geranyl diphosphate + Diphosphate | cytoplasm | 2.5.1.1 | - | -
Geranyltranstransferase | Geranyl diphosphate + Isopentenyl diphosphate => Farnesyl diphosphate + Diphosphate | cytoplasm | 2.5.1.10 | - | -
Farnesyltranstransferase | Farnesyl diphosphate + Isopentenyl diphosphate => Geranylgeranyl diphosphate + Diphosphate | cytoplasm | 2.5.1.29 | - | -
Geranylgeranyltranstransferase | Geranylgeranyl diphosphate + Isopentenyl diphosphate => All trans Pentaprenyl diphosphate + Diphosphate | cytoplasm | 2.5.1.81 | - | -
Trans pentaprenyltranstransferase | Isopentenyl diphosphate + All trans Pentaprenyl diphosphate => All trans Hexaprenyl diphosphate + Diphosphate | cytoplasm | 2.5.1.- | GAP | -
Isopentenyl-diphosphate D-isomerase | Isopentenyl diphosphate <=> Dimethylallyl diphosphate | cytoplasm | 5.3.3.2 | - | -
1-hydroxy-2-methyl-2-(E)-butenyl 4-diphosphate reductase (ipdp) | 1-hydroxy-2-methyl-2-(E)-butenyl 4-diphosphate + H+ + NADH => H2O + Isopentenyl diphosphate + NAD+ | cytoplasm | 1.17.1.2 | - | -
Di trans poly cis Decaprenyl diphosphateisopentenyl diphosphate undecaprenylcistransferase | 7 Isopentenyl diphosphate + Trans trans cis Geranylgeranyl pyrophosphate => Di trans poly cis Undecaprenyl diphosphate + 7 Diphosphate | cytoplasm | - | - | -
Enoyl-[acyl-carrier-protein] reductase [NADPh] (EC 1.3.1.10) | H+ + NADPH + Trans-Tetradec-2-enoyl-[acyl-carrier protein] => NADP+ + Tetradecanoyl-[acp]|Tetradecanoyl-[acyl-carrier protein]|Myristoyl-[acyl-carrier protein]|myristoyl-[acyl-carrier protein]|Myris... <Preview truncated at 128 characters> | cytoplasm | - | - | -
Enoyl-[acyl-carrier-protein] reductase [NADPh] (EC 1.3.1.10) | H+ + NADPH + Trans-Hexadec-2-enoyl-[acyl-carrier protein] => Hexadecanoyl-acp + NADP+ | cytoplasm | - | - | -
Enoyl-[acyl-carrier-protein] reductase [NADPh] (EC 1.3.1.10) | 12-methyl-trans-tetra-dec-2-enoyl-ACP + H+ + NADPH => 12-methyl-tetra-decanoyl-ACP + NADP+ | cytoplasm | 1.3.1.0 | - | -
Enoyl-[acyl-carrier-protein] reductase [NADPh] (EC 1.3.1.10) | 5-methyl-trans-hex-2-enoyl-ACP + H+ + NADPH => 5-methyl-trans-hex-2-enoyl-ACP + NADP+ | cytoplasm | 1.3.1.0 | - | -
2-oxoisovalerate dehydrogenase (acylating; 4-methyl-2-oxopentaoate) | 4-Methyl-2-oxopentanoate + CoA + NAD+ <=> CO2 + Isovaleryl-CoA + NADH | cytoplasm | 1.2.1, 1.2.1.25 | - | -
B-ketoacyl synthetase (Iso-C17:0) | 17 H+ + Isovaleryl-CoA + 6 Malonyl CoA + 12 NADPH => 6 CO2 + 7 CoA + Fatty acid (Iso-C17:0) + 5 H2O + 12 NADP+ | cytoplasm | 2.3.1.41 | - | -
Fatty acid  CoA ligase  Iso C170 | ATP + CoA + Fatty acid (Iso-C17:0) => AMP + Iso C170 CoA + Diphosphate | cytoplasm | - | - | -
Long-chain-fatty-acid--CoA ligase (EC 6.2.1.3);Acetoacetyl-CoA synthetase [leucine] (EC 6.2.1.16)|Long-chain-fatty-acid--CoA lig... <Preview truncated at 128 characters> | ATP + CoA + Fatty acid (Iso-C17:0) + H+ => AMP + fa11coa|Iso-C17:0 CoA Isoheptadecanoyl-CoA + Diphosphate | cytoplasm | 6.2.1.3 | - | -
B-ketoacyl synthetase (Iso-C15:0) | 14 H+ + Isovaleryl-CoA + 5 Malonyl CoA + 10 NADPH => 5 CO2 + 6 CoA + Fatty acid (Iso-C15:0) + 4 H2O + 10 NADP+ | cytoplasm | 2.3.1.41 | - | -
Fatty acid  CoA ligase  Iso C150 | ATP + CoA + Fatty acid (Iso-C15:0) => AMP + Iso C150 CoA + Diphosphate | cytoplasm | - | - | -
B-ketoacyl synthetase (Iso-C17:1) | 16 H+ + Isovaleryl-CoA + 6 Malonyl CoA + 11 NADPH => 6 CO2 + 7 CoA + Fatty acid (Iso-C17:1) + 5 H2O + 11 NADP+ | cytoplasm | 2.3.1.41 | - | -
Fatty acid  CoA ligase  Iso C171 | ATP + CoA + Fatty acid (Iso-C17:1) => AMP + Iso C171 CoA + Diphosphate | cytoplasm | - | - | -
2-oxoisovalerate dehydrogenase (acylating; 3-methyl-2-oxobutanoate) | 3-Methyl-2-oxobutanoate + CoA + NAD+ => CO2 + Isobutyryl-CoA + NADH | cytoplasm | 1.2.1.25 | - | -
B-ketoacyl synthetase (Iso-C14:0) | 14 H+ + Isobutyryl-CoA + 5 Malonyl CoA + 10 NADPH => 5 CO2 + 6 CoA + Fatty acid (Iso-C14:0) + 4 H2O + 10 NADP+ | cytoplasm | 2.3.1.41 | - | -
Fatty acid  CoA ligase  Iso C140 | ATP + CoA + Fatty acid (Iso-C14:0) => AMP + Iso C140 CoA + Diphosphate | cytoplasm | - | - | -
B-ketoacyl synthetase (Iso-C16:1) | 16 H+ + Isobutyryl-CoA + 6 Malonyl CoA + 11 NADPH => 6 CO2 + 7 CoA + Fatty acid (Iso-C16:1) + 5 H2O + 11 NADP+ | cytoplasm | 2.3.1.41 | - | -
Fatty acid  CoA ligase  Iso C161 | ATP + CoA + Fatty acid (Iso-C16:1) => AMP + Iso C161 CoA + Diphosphate | cytoplasm | - | - | -
B-ketoacyl synthetase (Iso-C16:0) | 17 H+ + Isobutyryl-CoA + 6 Malonyl CoA + 12 NADPH => 6 CO2 + 7 CoA + Fatty acid (iso-C16:0) + 5 H2O + 12 NADP+ | cytoplasm | 2.3.1.41 | - | -
Fatty acid  CoA ligase  Iso C160 | ATP + CoA + Fatty acid (iso-C16:0) => AMP + Iso C160 CoA + Diphosphate | cytoplasm | - | - | -
Acyl CoA dehydrogenase  isobutyryl CoA | 2 Isobutyryl-CoA + O2 => 2 2-Methylprop-2-enoyl-CoA + 2 H2O | cytoplasm | 1.3.99.2 | - | -
Enoyl CoA hydratase  bacterial | 2-Methylprop-2-enoyl-CoA + H2O + H+ <=> S 3 Hydroxyisobutyryl CoA | cytoplasm | 4.2.1.17 | - | -
2-oxoisovalerate dehydrogenase (acylating; 3-methyl-2-oxopentanoate) | (S)-3-Methyl-2-oxopentanoate + CoA + NAD+ => 2-Methylbutanoyl-CoA + CO2 + NADH | cytoplasm | 1.2.1, 1.2.1.25 | - | -
B-ketoacyl synthetase (Anteiso-C17:1) | 2-Methylbutanoyl-CoA + 16 H+ + 6 Malonyl CoA + 11 NADPH => 6 CO2 + 7 CoA + Fatty acid (Anteiso-C17:1) + 5 H2O + 11 NADP+ | cytoplasm | 2.3.1.41 | - | -
Fatty acid  CoA ligase  anteiso C171 | ATP + CoA + Fatty acid (Anteiso-C17:1) => AMP + Anteiso C171 CoA + Diphosphate | cytoplasm | - | - | -
B-ketoacyl synthetase (Anteiso-C17:0) | 2-Methylbutanoyl-CoA + 17 H+ + 6 Malonyl CoA + 12 NADPH => 6 CO2 + 7 CoA + Fatty acid (Anteiso-C17:0) + 5 H2O + 12 NADP+ | cytoplasm | 2.3.1.41 | - | -
Long-chain-fatty-acid--CoA ligase (EC 6.2.1.3);Acetoacetyl-CoA synthetase [leucine] (EC 6.2.1.16)|Long-chain-fatty-acid--CoA lig... <Preview truncated at 128 characters> | ATP + CoA + Fatty acid (Anteiso-C17:0) + H+ => AMP + fa12coa|Anteiso-C17:0 CoA Anteisoheptadecanoyl-CoA + Diphosphate | cytoplasm | 6.2.1.3 | - | -
Fatty acid  CoA ligase  anteiso C170 | ATP + CoA + Fatty acid (Anteiso-C17:0) => AMP + Anteiso C170 CoA + Diphosphate | cytoplasm | - | - | -
B-ketoacyl synthetase (Anteiso-C15:0) | 2-Methylbutanoyl-CoA + 14 H+ + 5 Malonyl CoA + 10 NADPH => 5 CO2 + 6 CoA + Fatty acid (Anteiso-C15:0) + 4 H2O + 10 NADP+ | cytoplasm | 2.3.1.41 | - | -
Fatty acid  CoA ligase  anteiso C150 | ATP + CoA + Fatty acid (Anteiso-C15:0) => AMP + Anteiso C150 CoA + Diphosphate | cytoplasm | - | - | -
Acyl CoA dehydrogenase  2 methylbutnoyl CoA | 2 2-Methylbutanoyl-CoA + O2 => 2 Trans-2-Methylbut-2-enoyl-CoA + 2 H2O | cytoplasm | 1.3.99.2 | - | -
2 Methylprop 2 enoyl CoA  2 Methylbut 2 enoyl CoA | Trans-2-Methylbut-2-enoyl-CoA + H2O <=> (S)-3-Hydroxy-2-methylbutyryl-CoA | cytoplasm | 4.2.1.17 | - | -
3 hydroxyacyl CoA dehydrogenase  2 Methylacetoacetyl CoA | (S)-3-Hydroxy-2-methylbutyryl-CoA + NAD+ <=> 2-Methyl-3-acetoacetyl-CoA + H+ + NADH | cytoplasm | 1.1.1.178, 1.1.1.35 | - | -
2-Methylacetyl-CoA thiolase | 2-Methyl-3-acetoacetyl-CoA + CoA <=> Acetyl-CoA + Propanoyl-CoA | cytoplasm | 2.3.1.16, 2.3.1.9 | - | -
Acetyl-CoA carboxylase | Acetyl-CoA + ATP + Bicarbonate => ADP + H+ + Malonyl CoA + Phosphate | cytoplasm | 6.4.1.2 | - | -
B-ketoacyl synthetase (octadecanoate) | Acetyl-CoA + 23 H+ + 8 Malonyl CoA + 16 NADPH => 8 CO2 + 9 CoA + 7 H2O + 16 NADP+ + Octadecanoate (n-C18:0) | cytoplasm | 2.3.1.41 | - | -
Fatty acid  CoA ligase  octadecanoate | ATP + CoA + Octadecanoate (n-C18:0) => AMP + Diphosphate + Stearoyl-CoA (n-C18:0CoA) | cytoplasm | 6.2.1.3 | - | -
Fatty acid  CoA ligase  octadecanoate | ATP + CoA + Octadecanoate (n-C18:0) => AMP + Diphosphate + Stearyl CoA n C180CoA | cytoplasm | 6.2.1.3 | - | -
B-ketoacyl synthetase (n-C18:1) | Acetyl-CoA + 22 H+ + 8 Malonyl CoA + 15 NADPH => 8 CO2 + 9 CoA + 7 H2O + 15 NADP+ + Octadecenoate (n-C18:1) | cytoplasm | - | - | -
Fatty acid  CoA ligase  octadecenoate | ATP + CoA + Octadecenoate (n-C18:1) => AMP + Octadecenoyl-CoA (n-C18:1CoA) + Diphosphate | cytoplasm | - | - | -
B-ketoacyl synthetase (n-C14:0) | Acetyl-CoA + 17 H+ + 6 Malonyl CoA + 12 NADPH => 6 CO2 + 7 CoA + 5 H2O + 12 NADP+ + Tetradecanoate (n-C14:0) | cytoplasm | 2.3.1.41 | - | -
Fatty acid  CoA ligase  tetradecanoate | ATP + CoA + Tetradecanoate (n-C14:0) => AMP + Diphosphate + Tetradecanoyl-CoA (n-C14:0CoA) | cytoplasm | - | - | -
B-ketoacyl synthetase (n-C16:1) | Acetyl-CoA + 19 H+ + 7 Malonyl CoA + 13 NADPH => 7 CO2 + 8 CoA + 6 H2O + Hexadecenoate (n-C16:1) + 13 NADP+ | cytoplasm | - | - | -
Fatty acid  CoA ligase  hexadecenoate | ATP + CoA + Hexadecenoate (n-C16:1) => AMP + Hexadecenoyl-CoA (n-C16:1CoA) + Diphosphate | cytoplasm | - | - | -
B-ketoacyl synthetase (palmitate, n-C16:0) | Acetyl-CoA + 20 H+ + 7 Malonyl CoA + 14 NADPH => 7 CO2 + 8 CoA + 6 H2O + Hexadecanoate (n-C16:0) + 14 NADP+ | cytoplasm | 2.3.1.41, 2.3.1.85 | - | -
Fatty acid  CoA ligase  hexadecanoate | ATP + CoA + Hexadecanoate (n-C16:0) => AMP + Palmitoyl-CoA (n-C16:0CoA) + Diphosphate | cytoplasm | 6.2.1.3 | - | -
Acetyl CoA C acyltransferase  decanoyl CoA | Acetyl-CoA + Decanoyl CoA <=> 3-Oxododecanoyl-CoA + CoA | cytoplasm | 2.3.1.16 | - | -
Acetyl CoA C acyltransferase  dodecanoyl CoA | Acetyl-CoA + Dodecanoyl CoA n C120CoA <=> 3-Oxotetradecanoyl-CoA + CoA | cytoplasm | - | - | -
Hydroxymethylglutaryl-CoA lyase | Hydroxymethylglutaryl CoA => Acetoacetate + Acetyl-CoA | cytoplasm | 4.1.3.4 | - | -
2-C-methyl-D-erythritol 4-phosphate cytidylyltransferase | 2-C-methyl-D-erythritol 4-phosphate + CTP + H+ => 4-(cytidine 5-diphospho)-2-C-methyl-D-erythritol + Diphosphate | cytoplasm | 2.7.7.60 | - | -
3 hydroxyacyl CoA dehydrogenase  acetoacetyl CoA | Acetoacetyl-CoA + H+ + NADH <=> S 3 Hydroxybutyryl CoA + NAD+ | cytoplasm | 1.1.1.35 | - | -
3 hydroxyacyl CoA dehydratase  3 hydroxybutanoyl CoA | S 3 Hydroxybutyryl CoA <=> Crotonoyl-CoA + H2O | cytoplasm | 4.2.1.150, 4.2.1.17, 4.2.1.55 | - | -
Acyl-CoA dehydrogenase (butanoyl-CoA) | Crotonoyl-CoA + H+ + NADH <=> Butanoyl-CoA + NAD+ | cytoplasm | 1.3.1.44, 1.3.1.9, 1.3.99.2 | - | -
3 hydroxyacyl CoA dehydrogenase | 3-Hydroxy-2-methylpropanoate + NAD+ => H+ + S Methylmalonate semialdehyde + NADH | cytoplasm | - | - | -
Aminomethyltransferase | 5-Formyltetrahydrofolate + H+ => H2O + 5,10-Methenyltetrahydrofolate | cytoplasm | 2.1.2.10 | - | -
Acyl-CoA dehydrogenase (octanoyl-CoA) | NAD+ + Octanoyl-CoA (n-C8:0CoA) <=> H+ + NADH + Trans-Oct-2-enoyl-CoA | cytoplasm | 1.3.99.3 | - | -
3-hydroxyacyl-CoA dehydratase (3-hydroxyoctanoyl-CoA) | (S)-3-Hydroxyoctanoyl-CoA <=> H2O + Trans-Oct-2-enoyl-CoA | cytoplasm | 4.2.1.17, 4.2.1.74 | - | -
Acyl CoA dehydrogenase  decanoyl CoA | Decanoyl CoA + NAD+ <=> Trans-Dec-2-enoyl-CoA + H+ + NADH | cytoplasm | 1.1.1, 1.3.99.3 | - | -
3-hydroxyacyl-CoA dehydratase (3-hydroxydecanoyl-CoA) | (S)-3-Hydroxydecanoyl-CoA <=> Trans-Dec-2-enoyl-CoA + H2O | cytoplasm | 4.2.1.17, 4.2.1.74 | - | -
Acyl CoA dehydrogenase  dodecanoyl CoA | Dodecanoyl CoA n C120CoA + NAD+ <=> H+ + NADH + Trans Dodec 2 enoyl CoA | cytoplasm | - | - | -
3 hydroxyacyl CoA dehydratase  3 hydroxydodecanoyl CoA | (S)-3-Hydroxydodecanoyl-CoA <=> H2O + Trans Dodec 2 enoyl CoA | cytoplasm | 4.2.1.17, 4.2.1.74 | - | -
3-hydroxyacyl-CoA dehydratase (3-hydroxyhexanoyl-CoA) | (S)-3-Hydroxyhexanoyl-CoA <=> H2O + Trans-Hex-2-enoyl-CoA | cytoplasm | 4.2.1.17, 4.2.1.74 | - | -
Acyl-CoA dehydrogenase (hexanoyl-CoA) | H+ + Trans-Hex-2-enoyl-CoA + NADH <=> Hexanoyl-CoA (n-C6:0CoA) + NAD+ | cytoplasm | 1.3.1.44 | - | -
Phosphatidylserine decarboxylase (EC 4.1.1.65) | Diisotetradecanoylphosphatidylserine + 2 H+ <=> CO2 + Diisotetradecanoylphosphatidylethanolamine | cytoplasm | 4.1.1.65 | - | -
acyl-[acyl-carrierprotein]:NADP+oxidoreductase | H+ + NADPH + trans-2,3-Dehydroacyl-[acyl-carrierprotein] | trans-2-Enoyl-[acyl-carrierprotein] => Acyl-[acyl-carrierprotein] + NADP+ | cytoplasm | - | - | -
acyl-[acyl-carrier-protein]:NAD+oxidoreductase | Acyl-[acyl-carrierprotein] + NAD+ => H+ + NADH + trans-2,3-Dehydroacyl-[acyl-carrierprotein] | trans-2-Enoyl-[acyl-carrierprotein] | cytoplasm | - | - | -

Subsystem: Fatty Acid Metabolism